One subsystem of output_orthofinder_from_ec042 (PaulineGHG/aucomana), a genome-scale metabolic model of an organism or community that the file does not name: 5 reactions and 8 genes.

1. alpha-galactosidase
   stachyose + H2O -> raffinose + α-D-galactopyranose  (cytosol)
   Genes: ECIAI1_4349

2. galactokinase
   α-D-galactopyranose + ATP <-> H+ + α-D-galactose 1-phosphate + ADP  (cytosol)
   Genes: ECIAI1_0725

3. galactose-1-phosphate uridylyltransferase
   UDP-α-D-glucose + α-D-galactose 1-phosphate <-> UDP-α-D-galactose + α-D-glucopyranose 1-phosphate  (cytosol)
   Genes: ECIAI1_0726

4. UDP-glucose 4-epimerase
   UDP-α-D-glucose <-> UDP-α-D-galactose  (cytosol)
   Genes: ECIAI1_2111 and ECIAI1_2117 and ECIAI1_0727

5. UTP-glucose-1-phosphate uridylyltransferase
   α-D-glucopyranose 1-phosphate + H+ + UTP <-> UDP-α-D-glucose + diphosphate  (cytosol)
   Genes: (ECIAI1_1256) or (ECIAI1_2116)

Subsystem: stachyose degradation